One subsystem of EMBL GEMs Lactobacillus apis Hma11, a genome-scale metabolic model of Lactobacillus apis Hma11: 18 reactions and 13 genes.
The model file names no subsystems; reactions are grouped by the subsystem or pathway that their identifiers have in BiGG, VMH, KEGG or MetaCyc, so a group may be only a fragment of its pathway.

1. Aminoimidazole riboside kinase
   ATP + Aminoimidazole-riboside => ADP + 5-amino-1-(5-phospho-D-ribosyl)imidazole + H+  (cytosol)

2. Aspartate carbamoyltransferase, EC 2.1.3.2
   L-Aspartate + Carbamoyl phosphate => N-Carbamoyl-L-aspartate + H+ + Phosphate  (cytosol)
   Genes: WP_046307207.1

3. Dihydroorotase, EC 3.5.2.3
   (S)-Dihydroorotate + H2O <=> N-Carbamoyl-L-aspartate + H+  (cytosol)
   Genes: WP_046307206.1

4. CTP synthase (glutamine), EC 6.3.4.2
   ATP + L-Glutamine + H2O + UTP => ADP + CTP + L-Glutamate + 2 H+ + Phosphate  (cytosol)
   Genes: WP_046307683.1

5. Orotidine-5'-phosphate decarboxylase, EC 4.1.1.23
   H+ + Orotidine 5'-phosphate => CO2 + UMP  (cytosol)
   Genes: WP_046307213.1

6. Orotate phosphoribosyltransferase, EC 2.4.2.10
   Orotidine 5'-phosphate + Diphosphate <=> Orotate + 5-Phospho-alpha-D-ribose 1-diphosphate  (cytosol)
   Genes: pyrE [WP_046307214_1]

7. Phosphoribosylaminoimidazolesuccinocarboxamide synthase, EC 6.3.2.6
   5-amino-1-(5-phospho-D-ribosyl)imidazole-4-carboxylate + L-Aspartate + ATP => (S)-2-[5-Amino-1-(5-phospho-D-ribosyl)imidazole-4-carboxamido]succinate + ADP + H+ + Phosphate  (cytosol)

8. Adenylosuccinate lyase, EC 4.3.2.2
   (S)-2-[5-Amino-1-(5-phospho-D-ribosyl)imidazole-4-carboxamido]succinate <=> 5-Amino-1-(5-Phospho-D-ribosyl)imidazole-4-carboxamide + Fumarate  (cytosol)
   Genes: WP_046307924.1

9. Phosphoribosylaminoimidazolecarboxamide formyltransferase, EC 2.1.2.3
   10-Formyltetrahydrofolate + 5-Amino-1-(5-Phospho-D-ribosyl)imidazole-4-carboxamide <=> 5-Formamido-1-(5-phospho-D-ribosyl)imidazole-4-carboxamide + 5,6,7,8-Tetrahydrofolate  (cytosol)

10. IMP cyclohydrolase, EC 3.5.4.10
   H2O + IMP <=> 5-Formamido-1-(5-phospho-D-ribosyl)imidazole-4-carboxamide  (cytosol)

11. Adenylsuccinate lyase, EC 4.3.2.2
   N6-(1,2-Dicarboxyethyl)-AMP <=> AMP + Fumarate  (cytosol)
   Genes: WP_046307924.1

12. Fumarate dependent DHORD, EC 1.3.98.1
   (S)-Dihydroorotate + Fumarate => Orotate + Succinate  (cytosol)

13. Adenylosuccinate synthase, EC 6.3.4.4
   L-Aspartate + GTP + IMP => N6-(1,2-Dicarboxyethyl)-AMP + GDP + 2 H+ + Phosphate  (cytosol)
   Genes: WP_046307926.1

14. Guanylate kinase  GMPdATP, EC 2.7.4.8
   DATP + GMP <=> DADP + GDP  (cytosol)
   Genes: gmk [WP_046307159_1] or WP_046307771.1

15. GMP reductase, EC 1.7.1.7
   GMP + 2 H+ + Nicotinamide adenine dinucleotide phosphate - reduced => IMP + Nicotinamide adenine dinucleotide phosphate + Ammonium  (cytosol)
   Genes: WP_046307928.1

16. IMP dehydrogenase, EC 1.1.1.205
   H2O + IMP + Nicotinamide adenine dinucleotide => H+ + Nicotinamide adenine dinucleotide - reduced + Xanthosine 5'-phosphate  (cytosol)
   Genes: WP_046306564.1

17. GMP synthase, EC 6.3.5.2
   ATP + Ammonium + Xanthosine 5'-phosphate => AMP + GMP + 2 H+ + Diphosphate  (cytosol)
   Genes: WP_046307871.1

18. GMP synthase, EC 6.3.5.2
   ATP + L-Glutamine + H2O + Xanthosine 5'-phosphate => AMP + L-Glutamate + GMP + 2 H+ + Diphosphate  (cytosol)
   Genes: WP_046307667.1 or WP_046307871.1

Genes: WP_046307924.1, WP_046307926.1, WP_046307207.1, WP_046307683.1, WP_046307206.1, gmk, WP_046307771.1, WP_046307928.1, WP_046307871.1, WP_046307667.1, WP_046306564.1, WP_046307213.1, pyrE

Subsystem: Purine and Pyrimidine Biosynthesis